Cardiolipin Biosynthesis CL(14:0/16:0/18:3(6Z,9Z,12Z)/20:0) (SMP0082865, PW083883)

Organism: Caenorhabditis elegans
Category: Metabolite Pathway / Metabolic

Description
Cardiolipin (CL) is an important component of the inner mitochondrial membrane where it constitutes about 20% of the total lipid composition. It is essential for the optimal function of numerous enzymes that are involved in mitochondrial energy metabolism (Wikipedia). Cardiolipin biosynthesis occurs mainly in the mitochondria, but there also exists an alternative synthesis route for CDP-diacylglycerol that takes place in the endoplasmic reticulum. This second route may supplement this pathway. All membrane-localized enzymes are coloured dark green in the image. First, dihydroxyacetone phosphate (or glycerone phosphate) from glycolysis is used by the cytosolic enzyme glycerol-3-phosphate dehydrogenase [NAD(+)] to synthesize sn-glycerol 3-phosphate. Second, the mitochondrial outer membrane enzyme glycerol-3-phosphate acyltransferase esterifies an acyl-group to the sn-1 position of sn-glycerol 3-phosphate to form 1-acyl-sn-glycerol 3-phosphate (lysophosphatidic acid or LPA). Third, the enzyme 1-acyl-sn-glycerol-3-phosphate acyltransferase converts LPA into phosphatidic acid (PA or 1,2-diacyl-sn-glycerol 3-phosphate) by esterifying an acyl-group to the sn-2 position of the glycerol backbone. PA is then transferred to the inner mitochondrial membrane to continue cardiolipin synthesis. Fourth, magnesium-dependent phosphatidate cytidylyltransferase catalyzes the conversion of PA into CDP-diacylglycerol. Fifth, CDP-diacylglycerol--glycerol-3-phosphate 3-phosphatidyltransferase synthesizes phosphatidylglycerophosphate (PGP). Sixth, phosphatidylglycerophosphatase and protein-tyrosine phosphatase dephosphorylates PGP to form phosphatidylglycerol (PG). Last, cardiolipin synthase catalyzes the synthesis of cardiolipin by transferring a phosphatidyl group from a second CDP-diacylglycerol to PG.

Proteins
Probable glycerol-3-phosphate dehydrogenase 2 (gpdh-2, P34517); Probable cardiolipin synthase (CMP-forming) (crls-1, O01916); Uncharacterized protein (F13D11.3, Q19388); CDP-diacylglycerol--glycerol-3-phosphate 3-phosphatidyltransferase (pgs-1, Q9BL79); Phosphatidate cytidylyltransferase (cdgs-1, P53439); Putative 1-acyl-sn-glycerol-3-phosphate acyltransferase acl-1 (acl-1, Q93841); Probable glycerol-3-phosphate acyltransferase, mitochondrial (acl-6, Q22949)

Metabolites
CDP-DG(14:0/16:0); CDP-DG(18:3(6Z,9Z,12Z)/20:0); CL(14:0/16:0/18:3(6Z,9Z,12Z)/20:0); Coenzyme A; Cytidine monophosphate; Cytidine triphosphate; Dihydroxyacetone phosphate; Glycerol 3-phosphate; Hydrogen Ion; LPA(14:0/0:0); NAD; NADH; PA(14:0/16:0); PG(14:0/16:0); PGP(14:0/16:0); Palmityl-CoA; Phosphate; Pyrophosphate; Tetradecanoyl-CoA; Water

Reactions and transport
1. NADH + Dihydroxyacetone phosphate + Hydrogen Ion => NAD + Glycerol 3-phosphate; catalysed by Glycerol-3-phosphate dehydrogenase [NAD(+)], cytoplasmic (gpdh-2)
2. Tetradecanoyl-CoA + Glycerol 3-phosphate => Coenzyme A + LPA(14:0/0:0); catalysed by Probable glycerol-3-phosphate acyltransferase, mitochondrial (acl-6)
3. Palmityl-CoA + LPA(14:0/0:0) => Coenzyme A + PA(14:0/16:0); catalysed by Putative 1-acyl-sn-glycerol-3-phosphate acyltransferase acl-1 (acl-1)
4. Transport: PA(14:0/16:0) [Mitochondrial Outer Membrane] => PA(14:0/16:0) [Mitochondrial Inner Membrane]
5. Cytidine triphosphate + PA(14:0/16:0) => CDP-DG(14:0/16:0) + Pyrophosphate; catalysed by Phosphatidate cytidylyltransferase (cdgs-1); EC 2.7.7.41
6. CDP-DG(14:0/16:0) + Glycerol 3-phosphate => PGP(14:0/16:0) + Cytidine monophosphate; catalysed by CDP-diacylglycerol--glycerol-3-phosphate 3-phosphatidyltransferase (pgs-1); EC 2.7.8.5
7. PGP(14:0/16:0) + Water => PG(14:0/16:0) + Phosphate; catalysed by Uncharacterized protein (F13D11.3)
8. CDP-DG(18:3(6Z,9Z,12Z)/20:0) + PG(14:0/16:0) => Cytidine monophosphate + CL(14:0/16:0/18:3(6Z,9Z,12Z)/20:0); catalysed by Probable cardiolipin synthase (CMP-forming) (crls-1)

Linked pathways
Glycolysis via Dihydroxyacetone phosphate

References
PMID 22409430, PMID 28978773, PMID 26121959, PMID 7906398, PMID 9851916, PMID 24449268